Heme synthesis in Streptococcus agalactiae FSL S3 023
Subsystem of AGORA2 Streptococcus agalactiae FSL S3 023, a genome-scale metabolic model of Streptococcus agalactiae FSL S3 023, version 2.01. It holds 7 reactions and 1 gene.

1. Ferrochelatase, Cytosol
   Fe2+ + Protoporphyrin → 2 H+ + Protoheme  (cytosol)

2. glutamate-1-semialdehyde aminotransferase, EC 5.4.3.8
   L-Glutamate 1-semialdehyde ⇌ 5-Amino-4-oxopentanoate  (cytosol)

3. Porphobilinogen Synthase, EC 4.2.1.24
   2 5-Amino-4-oxopentanoate → 2 H2O + H+ + Porphobilinogen  (cytosol)

4. Hydroxymethylbilane Synthase, EC 2.5.1.61, 4.3.1.8
   H2O + 4 Porphobilinogen → Hydroxymethylbilane + 4 Ammonium  (cytosol)

5. Uroporphyrinogen-Iii Synthase, EC 4.2.1.75
   Hydroxymethylbilane → H2O + Uroporphyrinogen III  (cytosol)

6. Uroporphyrinogen Decarboxylase (Uroporphyrinogen Iii), EC 4.1.1.37
   4 H+ + Uroporphyrinogen III → 4 CO2 + Coproporphyrinogen III  (cytosol)

7. Coproporphyrinogen Oxidase (O2 Required), EC 1.3.3.3
   Coproporphyrinogen III + 2 H+ + O2 → 2 CO2 + 2 H2O + Protoporphyrinogen IX  (cytosol)
   Genes: SAG0036_RS113770